1343.68 (emmamglass/ProbioticsAndWomensHealth): Xylene degradation
Organism: Streptococcus vestibularis
7 reactions and 4 genes.
The model file names no subsystems; reactions are grouped by the subsystem or pathway that their identifiers have in BiGG, VMH, KEGG or MetaCyc, so a group may be only a fragment of its pathway.
Identifiers like stc:str1128 are KEGG genes, often of other species, which seem to stand in for this genome's matching genes.

1. 2-Hydroxy-5-Methyl-Cis,Cis-Muconate 2-Oxo-5-Methyl-Cis-Muconate Isomerase (rxn03690_c), EC 5.3.2.-
   2-Hydroxy-5-methyl-cis,cis-muconate <-> 2-Oxo-5-methyl-cis-muconate  (cytosol)
   Genes: stc:str1128

2. 4-Methylcatechol:oxygen 2,3-oxidoreductase(decyclizing) (rxn03607_c), EC 1.13.11.2
   4-Methylcatechol + O2 -> 2-Hydroxy-5-methyl-cis,cis-muconic semialdehyde + H+  (cytosol)
   Genes: stj:SALIVA_1382 or egv:EGCR1_08680

3. 3-Methylcatechol:oxygen 2,3-oxidoreductase(decyclizing) (rxn02861_c), EC 1.13.11.2
   3-Methylcatechol + O2 -> 2-Hydroxy-6-oxo-hept-2,4-dienoate + H+  (cytosol)
   Genes: stj:SALIVA_1382 or egv:EGCR1_08680

4. rxn03603 (rxn03603_c), EC 1.14.12.-
   Toluate + NADPH + O2 + H+ -> 4-Methylcyclohexa-3,5-diene-1,2-cis-diol-1-carboxylic acid + NADP  (cytosol)
   Genes: rot:FIV09_19525

5. rxn03728 (rxn03728_c), EC 1.14.12.-
   o-Toluate + NADH + O2 + H+ -> 1,2-Dihydroxy-6-methylcyclohexa-3,5-dienecarboxylate + NAD  (cytosol)
   Genes: rot:FIV09_19525

6. benzoate 1,2-dioxygenase (rxn03602_c), EC 1.14.12.-
   NADH + O2 + H+ + Toluate -> 4-Methylcyclohexa-3,5-diene-1,2-cis-diol-1-carboxylic acid + NAD  (cytosol)
   Genes: rot:FIV09_19525

7. benzoate 1,2-dioxygenase (rxn03936_c), EC 1.14.12.-
   m-toluate + NADH + O2 + H+ -> 1,2-Dihydroxy-3-methylcyclohexa-3,5-dienecarboxylate + NAD  (cytosol)
   Genes: rot:FIV09_19525

Genes: stc:str1128, stj:SALIVA_1382, egv:EGCR1_08680, rot:FIV09_19525